Automatically generated from KEGG database (eljungqvist/eciGEL): Glutathione metabolism
Organism: an organism or community that the file does not name
10 reactions and 6 genes.

- 2 H2O + ATP + 5-Oxoproline + 2.96626 prot_AKU27926.1 → ADP + Orthophosphate + L-Glutamate + H+ in the cytosol. 5-oxo-L-proline amidohydrolase (ATP-hydrolysing) (EC 3.5.2.9), encoded by IB49_17855. Included by getKEGGModelForOrganism (using HMMs)
- 2 H2O + ATP + 5-Oxoproline + 0.0107273 prot_AKU27927.1 → ADP + Orthophosphate + L-Glutamate + H+ in the cytosol. 5-oxo-L-proline amidohydrolase (ATP-hydrolysing) (EC 3.5.2.9), encoded by IB49_17860. Included by getKEGGModelForOrganism (using HMMs)
- NADP+ + 2 Glutathione + 1.27944 prot_AKU27574.1 → NADPH + H+ + Glutathione disulfide in the cytosol. glutathione:NADP+ oxidoreductase (EC 1.8.1.7), encoded by IB49_15580. Included by getKEGGModelForOrganism (using HMMs)
- NADPH + H+ + Glutathione disulfide + 3.36592 prot_AKU27574.1 → NADP+ + 2 Glutathione in the cytosol. glutathione:NADP+ oxidoreductase (reversible) (EC 1.8.1.7), encoded by IB49_15580. Included by getKEGGModelForOrganism (using HMMs)
- H2O + Cys-Gly + 0.334665 prot_AKU26217.1 → Glycine + L-Cysteine in the cytosol. L-cysteinylglycine dipeptidase (EC 3.4.11.1, 3.4.11.2, 3.4.11.23, 3.4.13.-), encoded by IB49_06830. Included by getKEGGModelForOrganism (using HMMs)
- Glycine + L-Cysteine + 317.134 prot_AKU26217.1 → H2O + Cys-Gly in the cytosol. L-cysteinylglycine dipeptidase (reversible) (EC 3.4.11.1, 3.4.11.2, 3.4.11.23, 3.4.13.-), encoded by IB49_06830. Included by getKEGGModelForOrganism (using HMMs)
- S-Adenosylmethioninamine + Cadaverine + 393.191 prot_AKU26661.1 → H+ + 5'-Methylthioadenosine + Aminopropylcadaverine in the cytosol. S-adenosylmethioninamine:cadaverine 3-aminopropyltransferase (EC 2.5.1.16), encoded by IB49_09580. Included by getKEGGModelForOrganism (using HMMs)
- H+ + 5'-Methylthioadenosine + Aminopropylcadaverine + 10.1158 prot_AKU26661.1 → S-Adenosylmethioninamine + Cadaverine in the cytosol. S-adenosylmethioninamine:cadaverine 3-aminopropyltransferase (reversible) (EC 2.5.1.16), encoded by IB49_09580. Included by getKEGGModelForOrganism (using HMMs)
- S-Adenosylmethioninamine + Cadaverine + 298.427 prot_AKU25273.1 → H+ + 5'-Methylthioadenosine + Aminopropylcadaverine in the cytosol. S-adenosylmethioninamine:cadaverine 3-aminopropyltransferase (EC 2.5.1.16), encoded by IB49_00660. Included by getKEGGModelForOrganism (using HMMs)
- H+ + 5'-Methylthioadenosine + Aminopropylcadaverine + 175.946 prot_AKU25273.1 → S-Adenosylmethioninamine + Cadaverine in the cytosol. S-adenosylmethioninamine:cadaverine 3-aminopropyltransferase (reversible) (EC 2.5.1.16), encoded by IB49_00660. Included by getKEGGModelForOrganism (using HMMs)